Phenylalanine, tyrosine and tryptophan biosynthesis in an organism or community that the file does not name
Subsystem of 790 (emmaatlls/git_repository_emma), a genome-scale metabolic model of an organism or community that the file does not name. It holds 6 reactions and 6 genes.
The model file names no subsystems; reactions are grouped by the subsystem or pathway that their identifiers have in BiGG, VMH, KEGG or MetaCyc, so a group may be only a fragment of its pathway.

- Chorismate + Ammonium -> Anthranilate + H2O + H+ + Pyruvate in the cytosol. Anthranilate synthase 2 (EC 4.1.3.27), encoded by COMOFD_04972 and COMOFD_04974.
- L-Glutamate + H+ + Prephenate <-> L-Arogenate + 2-Oxoglutarate in the cytosol. Prephenate transaminase, encoded by COMOFD_01418.
- L-Arogenate -> CO2 + H2O + L-Phenylalanine in the cytosol. L-Arogenate hydro-lyase (EC 4.2.1.51, 4.2.1.91), encoded by COMOFD_03994.
- L-Phenylalanine <-> D-phenylalanine + 2 H+ in the cytosol. Phenylalanine racemase, no gene assigned.
- Pyrroloquinoline-quinone + Quinate <-> 3-Dehydroquinate + Reduced pyrroloquinoline-quinone in the cytosol. Quinate dehydrogenase  pyrroloquinoline quinone (EC 1.1.5.8, 1.1.99.25), encoded by COMOFD_05014.
- NADP+ + Quinate <-> 3-Dehydroquinate + H+ + NADPH in the cytosol. Quinate dehydrogenase  NADP, encoded by COMOFD_04762.

Genes: COMOFD_04972, COMOFD_04974, COMOFD_01418, COMOFD_03994, COMOFD_05014, COMOFD_04762